Biosynthesis of nucleotide sugars - Xanthomonas oryzae pv. oryzae PXO86
KEGG pathway xoy01250
Organism: Xanthomonas oryzae pv. oryzae PXO86 (Prokaryotes > Bacteria > other Gammaproteobacteria > Xanthomonas)
Projected from a reference pathway through KEGG orthologs, so not all of it need apply to this organism.
Class: Pathway map

[UDP-MurNAc biosynthesis, Fru-6P => UDP-MurNAc (module M00995, complete in this genome)]
1) D-Fructose 6-phosphate => D-Glucosamine 6-phosphate. L-Glutamine + D-Fructose 6-phosphate <=> L-Glutamate + D-Glucosamine 6-phosphate (R00768, EC 2.6.1.16). Catalysed by glutamine---fructose-6-phosphate transaminase (isomerizing): AZ54_04295, AZ54_21060.
2) D-Glucosamine 6-phosphate => alpha-D-Glucosamine 1-phosphate. alpha-D-Glucosamine 1-phosphate <=> D-Glucosamine 6-phosphate (R02060, EC 5.4.2.10). Catalysed by phosphoglucosamine mutase: glmM (AZ54_07585).
3) alpha-D-Glucosamine 1-phosphate => N-Acetyl-alpha-D-glucosamine 1-phosphate. Acetyl-CoA + alpha-D-Glucosamine 1-phosphate <=> CoA + N-Acetyl-alpha-D-glucosamine 1-phosphate (R05332, EC 2.3.1.157). Catalysed by bifunctional UDP-N-acetylglucosamine pyrophosphorylase / glucosamine-1-phosphate N-acetyltransferase: glmU (AZ54_21105).
4) N-Acetyl-alpha-D-glucosamine 1-phosphate => UDP-N-acetyl-alpha-D-glucosamine. UTP + N-Acetyl-alpha-D-glucosamine 1-phosphate <=> Diphosphate + UDP-N-acetyl-alpha-D-glucosamine (R00416, EC 2.7.7.23). Catalysed by bifunctional UDP-N-acetylglucosamine pyrophosphorylase / glucosamine-1-phosphate N-acetyltransferase: glmU.
5) UDP-N-acetyl-alpha-D-glucosamine => UDP-N-acetyl-3-(1-carboxyvinyl)-D-glucosamine. Phosphoenolpyruvate + UDP-N-acetyl-alpha-D-glucosamine <=> UDP-N-acetyl-3-(1-carboxyvinyl)-D-glucosamine + Orthophosphate (R00660, EC 2.5.1.7). Catalysed by UDP-N-acetylglucosamine 1-carboxyvinyltransferase: AZ54_18020.
6) UDP-N-acetyl-3-(1-carboxyvinyl)-D-glucosamine => UDP-N-acetylmuramate. UDP-N-acetylmuramate + NAD+ <=> UDP-N-acetyl-3-(1-carboxyvinyl)-D-glucosamine + NADH + H+ (R03191, EC 1.3.1.98). Catalysed by UDP-N-acetylmuramate dehydrogenase: AZ54_12140. Alternatively: UDP-N-acetylmuramate + NADP+ <=> UDP-N-acetyl-3-(1-carboxyvinyl)-D-glucosamine + NADPH + H+ (R03192, EC 1.3.1.98). Catalysed by UDP-N-acetylmuramate dehydrogenase: AZ54_12140.

[CMP-KDO biosynthesis, ribulose-5P => CMP-KDO (module M00063, complete in this genome)]
1) D-Ribulose 5-phosphate => D-Arabinose 5-phosphate. D-Arabinose 5-phosphate <=> D-Ribulose 5-phosphate (R01530, EC 5.3.1.13). Catalysed by arabinose-5-phosphate isomerase: AZ54_18030.
2) D-Arabinose 5-phosphate => 3-Deoxy-D-manno-octulosonate 8-phosphate. 3-Deoxy-D-manno-octulosonate 8-phosphate + Orthophosphate <=> Phosphoenolpyruvate + D-Arabinose 5-phosphate + H2O (R03254, EC 2.5.1.55). Catalysed by 2-dehydro-3-deoxyphosphooctonate aldolase (KDO 8-P synthase): AZ54_09170.
3) 3-Deoxy-D-manno-octulosonate 8-phosphate => 3-Deoxy-D-manno-octulosonate. 3-Deoxy-D-manno-octulosonate 8-phosphate + H2O <=> 3-Deoxy-D-manno-octulosonate + Orthophosphate (R03350, EC 3.1.3.45). Catalysed by 3-deoxy-D-manno-octulosonate 8-phosphate phosphatase (KDO 8-P phosphatase): AZ54_18035.
4) 3-Deoxy-D-manno-octulosonate => CMP-3-deoxy-D-manno-octulosonate. CTP + 3-Deoxy-D-manno-octulosonate <=> Diphosphate + CMP-3-deoxy-D-manno-octulosonate (R03351, EC 2.7.7.38). Catalysed by 3-deoxy-manno-octulosonate cytidylyltransferase (CMP-KDO synthetase): AZ54_12525.

[dTDP-L-Rha biosynthesis, Glc-1P => dTDP-L-Rha (module M00793, complete in this genome)]
1) D-Glucose 1-phosphate => dTDP-glucose. dTTP + D-Glucose 1-phosphate <=> Diphosphate + dTDP-glucose (R02328, EC 2.7.7.24). Catalysed by glucose-1-phosphate thymidylyltransferase: AZ54_20835.
2) dTDP-glucose => dTDP-4-oxo-6-deoxy-D-glucose. dTDP-glucose <=> dTDP-4-oxo-6-deoxy-D-glucose + H2O (R06513, EC 4.2.1.46). Catalysed by dTDP-glucose 4,6-dehydratase: AZ54_20840.
3) dTDP-4-oxo-6-deoxy-D-glucose <=> dTDP-4-dehydro-beta-L-rhamnose (R06514, EC 5.1.3.13). Catalysed by dTDP-4-dehydrorhamnose 3,5-epimerase: AZ54_20830.
4) dTDP-4-dehydro-beta-L-rhamnose => dTDP-L-rhamnose. dTDP-L-rhamnose + NADP+ <=> dTDP-4-dehydro-beta-L-rhamnose + NADPH + H+ (R02777, EC 1.1.1.133). Catalysed by dTDP-4-dehydrorhamnose reductase: AZ54_20825.

[UDP-MurNAc biosynthesis, anhMurNAc => UDP-MurNAc (module M00996, complete in this genome)]
1) 1,6-Anhydro-N-acetyl-beta-muramate => N-Acetylmuramic acid 6-phosphate. ATP + 1,6-Anhydro-N-acetyl-beta-muramate + H2O <=> ADP + N-Acetylmuramic acid 6-phosphate (R12755, EC 2.7.1.170). Catalysed by anhydro-N-acetylmuramic acid kinase: AZ54_22495.
2) N-Acetylmuramic acid 6-phosphate => N-Acetylmuramate. N-Acetylmuramic acid 6-phosphate + H2O <=> N-Acetylmuramate + Orthophosphate (R11785, EC 3.1.3.105). Catalysed by N-acetyl-D-muramate 6-phosphate phosphatase: AZ54_10640.
3) N-Acetylmuramate => N-Acetylmuramic acid alpha-1-phosphate. N-Acetylmuramate + ATP <=> N-Acetylmuramic acid alpha-1-phosphate + ADP (R11024, EC 2.7.1.221). Catalysed by N-acetylmuramate 1-kinase: AZ54_17960.
4) N-Acetylmuramic acid alpha-1-phosphate => UDP-N-acetylmuramate. N-Acetylmuramic acid alpha-1-phosphate + UTP <=> UDP-N-acetylmuramate + Diphosphate (R11025, EC 2.7.7.99). Catalysed by N-acetyl-alpha-D-muramate 1-phosphate uridylyltransferase: AZ54_17965.

[UDP-Glc biosynthesis, Glc => UDP-Glc (module M00549, complete in this genome)]
1) alpha-D-Glucose => alpha-D-Glucose 6-phosphate. ATP + alpha-D-Glucose <=> ADP + alpha-D-Glucose 6-phosphate (R01786, EC 2.7.1.2). Catalysed by glucokinase: AZ54_12625, AZ54_15585.
2) alpha-D-Glucose 6-phosphate => D-Glucose 1-phosphate. D-Glucose 1-phosphate <=> alpha-D-Glucose 6-phosphate (R00959, EC 5.4.2.2). Catalysed by phosphomannomutase / phosphoglucomutase: AZ54_20815, AZ54_22570.
3) D-Glucose 1-phosphate => UDP-glucose. UTP + D-Glucose 1-phosphate <=> Diphosphate + UDP-glucose (R00289, EC 2.7.7.9). Catalysed by UTP--glucose-1-phosphate uridylyltransferase: AZ54_11890.

[GDP-Man biosynthesis, Fru-6P => GDP-Man (module M01000, complete in this genome)]
1) D-Fructose 6-phosphate <=> D-Mannose 6-phosphate. D-Mannose 6-phosphate <=> D-Fructose 6-phosphate (R00772, EC 5.3.1.8). Catalysed by mannose-1-phosphate guanylyltransferase / mannose-6-phosphate isomerase: cpsB (AZ54_20820).
2) D-Mannose 6-phosphate <=> D-Mannose 1-phosphate (R01818, EC 5.4.2.8). Catalysed by phosphomannomutase / phosphoglucomutase: AZ54_20815, AZ54_22570.
3) D-Mannose 1-phosphate => GDP-mannose. GTP + D-Mannose 1-phosphate <=> Diphosphate + GDP-mannose (R00885, EC 2.7.7.13). Catalysed by mannose-1-phosphate guanylyltransferase / mannose-6-phosphate isomerase: cpsB.

[UDP-GlcA/GalA biosynthesis, UDP-Glc => UDP-GlcA => UDP-GalA (module M00999, complete in this genome)]
1) UDP-glucose => UDP-glucuronate. UDP-glucose + H2O + 2 NAD+ <=> UDP-glucuronate + 2 NADH + 2 H+ (R00286, EC 1.1.1.22). Catalysed by UDPglucose 6-dehydrogenase: AZ54_14130.
2) UDP-glucuronate <=> UDP-D-galacturonate (R01385, EC 5.1.3.6). Catalysed by UDP-glucuronate 4-epimerase: AZ54_22550.

[UDP-GalNAcA biosynthesis, UDP-GlcNAc => UDP-GalNAcA (module M01036, partly present)]
1) UDP-N-acetyl-alpha-D-glucosamine => UDP-N-acetyl-2-amino-2-deoxy-D-glucuronate. UDP-N-acetyl-alpha-D-glucosamine + 2 NAD+ + H2O <=> UDP-N-acetyl-2-amino-2-deoxy-D-glucuronate + 2 NADH + 2 H+ (R00421, EC 1.1.1.136). Catalysed by UDP-N-acetyl-D-glucosamine/UDP-N-acetyl-D-galactosamine dehydrogenase: AZ54_08530.
2) UDP-N-acetyl-2-amino-2-deoxy-D-glucuronate <=> UDP-N-acetyl-D-galactosaminuronic acid. Reaction R08706. No gene is listed for this step.
3) From the substrate of step 1: UDP-N-acetyl-alpha-D-glucosamine <=> UDP-N-acetyl-D-galactosamine. Reaction R00418. No gene is listed for this step.
4) UDP-N-acetyl-D-galactosamine => UDP-N-acetyl-D-galactosaminuronic acid. UDP-N-acetyl-D-galactosamine + 2 NAD+ + H2O <=> UDP-N-acetyl-D-galactosaminuronic acid + 2 NADH + 2 H+ (R06894, EC 1.1.1.-). Catalysed by UDP-N-acetyl-D-glucosamine/UDP-N-acetyl-D-galactosamine dehydrogenase: AZ54_08530.

[Further reactions]
* dTDP-6-deoxy-beta-L-talose <=> dTDP-L-rhamnose (R10279, EC 5.1.3.25). Catalysed by dTDP-L-rhamnose 4-epimerase: AZ54_20900.
* alpha-D-Glucose 6-phosphate <=> D-Fructose 6-phosphate (R13199, EC 5.3.1.9). Catalysed by glucose-6-phosphate isomerase: AZ54_13005.
* N-Acetyl-D-glucosamine => N-Acetyl-alpha-D-glucosamine 1-phosphate. N-Acetyl-D-glucosamine + ATP <=> N-Acetyl-alpha-D-glucosamine 1-phosphate + ADP (R08968, EC 2.7.1.162, 2.7.1.-). Catalysed by N-acetylmuramate 1-kinase: AZ54_17960.
* D-Fructose => D-Fructose 6-phosphate. ATP + D-Fructose <=> ADP + D-Fructose 6-phosphate (R00760, EC 2.7.1.4). Catalysed by fructokinase: AZ54_14100.

[Modules complete in this genome]
* CMP-KDO biosynthesis, ribulose-5P => CMP-KDO (M00063)
* UDP-Glc biosynthesis, Glc => UDP-Glc (M00549)
* dTDP-L-Rha biosynthesis, Glc-1P => dTDP-L-Rha (M00793)
* UDP-GlcNAc biosynthesis, prokaryotes, Fru-6P => UDP-GlcNAc (M00909)
* UDP-MurNAc biosynthesis, Fru-6P => UDP-MurNAc (M00995)
* UDP-GlcA/GalA biosynthesis, UDP-Glc => UDP-GlcA => UDP-GalA (M00999)
* UDP-MurNAc biosynthesis, anhMurNAc => UDP-MurNAc (M00996)
* GDP-Man biosynthesis, Fru-6P => GDP-Man (M01000)
